SRR9275057.asm1 (Gibbons-Lab/2021_microbiome_course_data): Aromatic Compound degradation
Organism: an organism or community that the file does not name
7 reactions and 7 genes.
The model file names no subsystems; reactions are grouped by the subsystem or pathway that their identifiers have in BiGG, VMH, KEGG or MetaCyc, so a group may be only a fragment of its pathway.

1. Benzaldehyde dehydrogenase (BZDH), EC 1.2.1.28, 1.2.1.29
   Benzaldehyde + H2O + Nicotinamide adenine dinucleotide ⇌ Benzoate + 2 H+ + Nicotinamide adenine dinucleotide - reduced  (cytosol)
   Genes: k141_64_50

2. Benzoate CoA ligase (BCOALIG), EC 6.2.1.25
   ATP + Benzoate + Coenzyme A + 4 H+ → AMP + Benzoyl-CoA + Diphosphate  (cytosol)
   Genes: k141_161_2

3. Benzoylsuccinyl-CoA thiolase (BSCT)
   Coenzyme A + 4 H+ + O-Succinylbenzoyl-CoA ⇌ Benzoyl-CoA + Succinyl-CoA  (cytosol)

4. Benzylsuccinate synthase (BZSS), EC 4.1.99.11
   Fumarate + Toluene ⇌ Benzylsuccinate  (cytosol)
   Genes: k141_55_31 and k141_55_32

5. Phenylitaconyl-CoA hydratase (PICH), EC 4.2.1.-
   H2O + E-Phenylitaconyl-CoA ⇌ (Hydroxymethylphenyl)succinyl-CoA  (cytosol)
   Genes: k141_54_4

6. 2-[hydroxy(phenyl)methyl]-succinyl-CoA dehydrogenase (HMPSCD)
   (Hydroxymethylphenyl)succinyl-CoA + Nicotinamide adenine dinucleotide ⇌ H+ + Nicotinamide adenine dinucleotide - reduced + O-Succinylbenzoyl-CoA  (cytosol)
   Genes: k141_100_78 and k141_70_138

7. 4-hydroxybenzaldehyde dehydrogenase (VNDH_2), EC 1.2.1.28, 1.2.1.64
   4-Hydroxybenzaldehyde + H2O + Nicotinamide adenine dinucleotide ⇌ 4-Hydroxybenzoate + 2 H+ + Nicotinamide adenine dinucleotide - reduced  (cytosol)
   Genes: k141_64_50

Genes: k141_161_2, k141_64_50, k141_55_31, k141_55_32, k141_100_78, k141_70_138, k141_54_4